Carnobacterium_maltaromaticum_A41_bc85__testmultiplegenomes.RAST.fbamodel (TheMEMOLab/SalmonMicrobialGenomeAtlas_SMGA): Glutathione metabolism
Organism: Carnobacterium maltaromaticum
5 reactions and 8 genes.
The model file names no subsystems; reactions are grouped by the subsystem or pathway that their identifiers have in BiGG, VMH, KEGG or MetaCyc, so a group may be only a fragment of its pathway.

- H2O + Cys-Gly ⇌ Glycine + L-Cysteine in the cytosol_0. L cysteinylglycine dipeptidase (EC 3.4.11.1, 3.4.11.2, 3.4.11.23), encoded by (Carnobacterium_maltaromaticum_A41_bc85__testmultiplegenomes.RAST.CDS.2907 or Carnobacterium_maltaromaticum_A41_bc85__testmultiplegenomes.RAST.CDS.940) or Carnobacterium_maltaromaticum_A41_bc85__testmultiplegenomes.RAST.CDS.2524.
- ATP + Glycine + gamma-Glutamylcysteine → ADP + Phosphate + GSH + H+ in the cytosol_0. gamma-L-Glutamyl-L-cysteine:glycine ligase (ADP-forming) (EC 6.3.2.3), encoded by Carnobacterium_maltaromaticum_A41_bc85__testmultiplegenomes.RAST.CDS.1557 or Carnobacterium_maltaromaticum_A41_bc85__testmultiplegenomes.RAST.CDS.1556.
- H2O2 + 2 GSH → 2 H2O + Oxidized glutathione in the cytosol_0. Glutathione:hydrogen-peroxide oxidoreductase (EC 1.11.1.9), encoded by Carnobacterium_maltaromaticum_A41_bc85__testmultiplegenomes.RAST.CDS.4079.
- NADP + 2 GSH ⇌ NADPH + H+ + Oxidized glutathione in the cytosol_0. glutathione:NADP+ oxidoreductase (EC 1.6.4.2, 1.8.1.7), encoded by Carnobacterium_maltaromaticum_A41_bc85__testmultiplegenomes.RAST.CDS.3236 or Carnobacterium_maltaromaticum_A41_bc85__testmultiplegenomes.RAST.CDS.3237.
- ATP + L-Glutamate + L-Cysteine → ADP + Phosphate + H+ + gamma-Glutamylcysteine in the cytosol_0. L-Glutamate:L-cysteine gamma-ligase (ADP-forming) (EC 6.3.2.2), encoded by Carnobacterium_maltaromaticum_A41_bc85__testmultiplegenomes.RAST.CDS.1556 or Carnobacterium_maltaromaticum_A41_bc85__testmultiplegenomes.RAST.CDS.1557.